One subsystem of Path2Models BMID000000141596, a genome-scale metabolic model of Conexibacter woesei (strain DSM 14684 / JCM 11494 / NBRC 100937 / ID131577): 1 reaction and 1 gene.
The model assigns no subsystems; reactions are grouped by the KEGG pathway of their KEGG reaction, so a group may be only a fragment of its pathway. Arrows are two-way because the pipeline did not curate directions.

reaction | equation | compartment | EC | gene rule | PMID
delta2-isopentenyl-diphosphate:tRNA isopentenyltransferase | Dimethylallyl diphosphate + polynucleotide <=> diphosphate(3-) + tRNA containing 6-isopentenyladenosine | intracellular | 2.5.1.75, 2.5.1.8 | Cwoe_3255 | -

Subsystem: Zeatin biosynthesis